Path2Models BMID000000142061: Galactose metabolism
Organism: Helicobacter pylori (strain Gambia94/24)
5 reactions and 4 genes.
The model assigns no subsystems; reactions are grouped by the KEGG pathway of their KEGG reaction, so a group may be only a fragment of its pathway. Arrows are two-way because the pipeline did not curate directions.

1. alpha-D-Glucose 1-phosphate 1,6-phosphomutase, EC 5.4.2.10, 5.4.2.2, 5.4.2.5, 5.4.2.6, 5.4.2.8
   alpha-D-glucose 6-phosphate(2-) <-> alpha-D-glucose 1-phosphate(2-)  (intracellular)
   Genes: HPGAM_06600
   KEGG R00959

2. UTP:alpha-D-glucose-1-phosphate uridylyltransferase, EC 2.7.7.9
   H(+) + diphosphate(3-) + UDP-D-glucose(2-) <-> H(+) + UTP (3-) + alpha-D-glucose 1-phosphate(2-)  (intracellular)
   Genes: HPGAM_03335
   KEGG R00289

3. ATP:alpha-D-glucose 6-phosphotransferase, EC 2.7.1.1, 2.7.1.2
   H(+) + alpha-D-glucose 6-phosphate(2-) + ADP <-> ATP + alpha-D-glucose  (intracellular)
   Genes: HPGAM_05670
   KEGG R01786

4. alpha-D-Glucose 6-phosphate phosphohydrolase, EC 3.1.3.9
   H2O + alpha-D-glucose 6-phosphate(2-) <-> phosphate + alpha-D-glucose  (intracellular)
   Genes: HPGAM_05670
   KEGG R01788

5. UDP-glucose 4-epimerase, EC 5.1.3.2
   UDP-D-glucose(2-) <-> UDP-alpha-D-galactose  (intracellular)
   Genes: HPGAM_05625
   KEGG R00291

Genes: HPGAM_06600, HPGAM_05670, HPGAM_03335, HPGAM_05625